Transport, Extracellular in an organism or community that the file does not name
Subsystem of iTSA525 (Wheaties91/ctherm_tsacch_coculture), a genome-scale metabolic model of an organism or community that the file does not name. It holds 38 reactions and 68 genes.

- butanol [extracellular] <-> butanol [cytoplasm]. Butanol reversible transport (diffusion), no gene assigned.
- butyrate [cytoplasm] <-> butyrate [extracellular]. Butyrate reversible transport (diffusion), no gene assigned.
- CO2 [extracellular] <-> CO2 [cytoplasm]. CO2 transporter via diffusion, no gene assigned.
- ATP [cytoplasm] + H2O [cytoplasm] + Cu2+ [cytoplasm] -> H+ [cytoplasm] + ADP [cytoplasm] + Phosphate [cytoplasm] + Cu2+ [extracellular]. Copper transport via ATPase (EC 3.6.3, 3.6.3.4), encoded by ATPase_associated_with_various_cellular_activities_AAA_3 or heavy_metal_translocating_P__type_ATPase.
- Ethanol [extracellular] <-> Ethanol [cytoplasm]. Ethanol reversible transport, no gene assigned.
- ATP [cytoplasm] + H2O [cytoplasm] + Fe3+ [extracellular] -> H+ [cytoplasm] + ADP [cytoplasm] + Phosphate [cytoplasm] + Fe3+ [cytoplasm]. iron(III) transport via ABC system (EC 3.6.3.30), encoded by GenBank_ferrous_iron_transport_protein_B and GenBank_FeoA_family_protein. only iron transpoters I can faind are ferrous transporters (Fe2+), yet Fe3+ is used in biomass. Only reaction which is genome supported in this species consumes oxygen, but this is an anaerobe. For simplicity modeling as ferric transport then.
- ATP [cytoplasm] + H2O [cytoplasm] + Calcium [extracellular] -> H+ [cytoplasm] + ADP [cytoplasm] + Phosphate [cytoplasm] + Calcium [cytoplasm]. calcium ion transport via ABC system (EC 7.2.2.10, 3.6.3.8), encoded by GenBank_ATPase,_P__type_transporting,_HAD_superfamily,_subfamily_IC.
- ATP [cytoplasm] + H2O [cytoplasm] + D-Galactose [extracellular] -> H+ [cytoplasm] + ADP [cytoplasm] + Phosphate [cytoplasm] + D-Galactose [cytoplasm]. multiple sugar transport system via ABC system (D-galactose) (EC 3.6.3.17), encoded by (putitive_multiple_sugar_ABC__type_transporter,_integral_membrane_subunit or GenBank_ABC__type_transporter,_integral_membrane_subunit_0340 or GenBank_ABC__type_transporter,_integral_membrane_subunit_0341 or GenBank_ABC__type_transporter,_integral_membrane_subunit_0762 or GenBank_ABC__type_transporter,_integral_membrane_subunit_0761 or GenBank_ABC__type_transporter,_integral_membrane_subunit_1158 or GenBank_ABC__type_transporter,_integral_membrane_subunit_1159 or GenBank_ABC__type_transporter,_integral_membrane_subunit_1164 or GenBank_ABC__type_transporter,_integral_membrane_subunit_1510 or GenBank_ABC__type_transporter,_integral_membrane_subunit_1511 or GenBank_ABC__type_transporter,_integral_membrane_subunit_2256 or GenBank_ABC__type_transporter,_integral_membrane_subunit_2257 or GenBank_ABC__type_transporter,_integral_membrane_subunit_2302 or GenBank_ABC__type_transporter,_integral_membrane_subunit_2303 or GenBank_ABC__type_transporter,_integral_membrane_subunit_2323 or multiple_sugar_ABC__type_transporter_integral_membrane_subunit_2324) and (GenBank_ABC_transporter_related_protein_0135 or multiple_sugar_ABC_transporter_related_protein) and (GenBank_extracellular_solute__binding_protein_family_1_0760 or GenBank_extracellular_solute__binding_protein_family_1_0342 or GenBank_periplasmic_sugar__binding_protein_0136 or GenBank_extracellular_solute__binding_protein_family_1_1165 or GenBank_extracellular_solute__binding_protein_family_1_1300 or GenBank_extracellular_solute__binding_protein_family_1_1509 or GenBank_extracellular_solute__binding_protein_family_1_2258 or GenBank_extracellular_solute__binding_protein_family_1_2304 or GenBank_extracellular_solute__binding_protein_family_1_2325).
- ATP [cytoplasm] + H2O [cytoplasm] + CELB_c [extracellular] -> H+ [cytoplasm] + ADP [cytoplasm] + Phosphate [cytoplasm] + CELB_c [cytoplasm]. Oligo-cellulose (2) transport via ABC system (EC 3.6.3.17), encoded by (putitive_multiple_sugar_ABC__type_transporter,_integral_membrane_subunit or GenBank_ABC__type_transporter,_integral_membrane_subunit_0340 or GenBank_ABC__type_transporter,_integral_membrane_subunit_0341 or GenBank_ABC__type_transporter,_integral_membrane_subunit_0762 or GenBank_ABC__type_transporter,_integral_membrane_subunit_0761 or GenBank_ABC__type_transporter,_integral_membrane_subunit_1158 or GenBank_ABC__type_transporter,_integral_membrane_subunit_1159 or GenBank_ABC__type_transporter,_integral_membrane_subunit_1164 or GenBank_ABC__type_transporter,_integral_membrane_subunit_1510 or GenBank_ABC__type_transporter,_integral_membrane_subunit_1511 or GenBank_ABC__type_transporter,_integral_membrane_subunit_2256 or GenBank_ABC__type_transporter,_integral_membrane_subunit_2257 or GenBank_ABC__type_transporter,_integral_membrane_subunit_2302 or GenBank_ABC__type_transporter,_integral_membrane_subunit_2303 or GenBank_ABC__type_transporter,_integral_membrane_subunit_2323 or multiple_sugar_ABC__type_transporter_integral_membrane_subunit_2324) and (GenBank_ABC_transporter_related_protein_0135 or multiple_sugar_ABC_transporter_related_protein) and (GenBank_extracellular_solute__binding_protein_family_1_0760 or GenBank_extracellular_solute__binding_protein_family_1_0342 or GenBank_periplasmic_sugar__binding_protein_0136 or GenBank_extracellular_solute__binding_protein_family_1_1165 or GenBank_extracellular_solute__binding_protein_family_1_1300 or GenBank_extracellular_solute__binding_protein_family_1_1509 or GenBank_extracellular_solute__binding_protein_family_1_2258 or GenBank_extracellular_solute__binding_protein_family_1_2304 or GenBank_extracellular_solute__binding_protein_family_1_2325).
- ATP [cytoplasm] + H2O [cytoplasm] + Cellotriose_c [extracellular] -> H+ [cytoplasm] + ADP [cytoplasm] + Phosphate [cytoplasm] + Cellotriose_c [cytoplasm]. Oligo-cellulose (3) transport via ABC system, encoded by (putitive_multiple_sugar_ABC__type_transporter,_integral_membrane_subunit or GenBank_ABC__type_transporter,_integral_membrane_subunit_0340 or GenBank_ABC__type_transporter,_integral_membrane_subunit_0341 or GenBank_ABC__type_transporter,_integral_membrane_subunit_0762 or GenBank_ABC__type_transporter,_integral_membrane_subunit_0761 or GenBank_ABC__type_transporter,_integral_membrane_subunit_1158 or GenBank_ABC__type_transporter,_integral_membrane_subunit_1159 or GenBank_ABC__type_transporter,_integral_membrane_subunit_1164 or GenBank_ABC__type_transporter,_integral_membrane_subunit_1510 or GenBank_ABC__type_transporter,_integral_membrane_subunit_1511 or GenBank_ABC__type_transporter,_integral_membrane_subunit_2256 or GenBank_ABC__type_transporter,_integral_membrane_subunit_2257 or GenBank_ABC__type_transporter,_integral_membrane_subunit_2302 or GenBank_ABC__type_transporter,_integral_membrane_subunit_2303 or GenBank_ABC__type_transporter,_integral_membrane_subunit_2323 or multiple_sugar_ABC__type_transporter_integral_membrane_subunit_2324) and (GenBank_ABC_transporter_related_protein_0135 or multiple_sugar_ABC_transporter_related_protein) and (GenBank_extracellular_solute__binding_protein_family_1_0760 or GenBank_extracellular_solute__binding_protein_family_1_0342 or GenBank_periplasmic_sugar__binding_protein_0136 or GenBank_extracellular_solute__binding_protein_family_1_1165 or GenBank_extracellular_solute__binding_protein_family_1_1300 or GenBank_extracellular_solute__binding_protein_family_1_1509 or GenBank_extracellular_solute__binding_protein_family_1_2258 or GenBank_extracellular_solute__binding_protein_family_1_2304 or GenBank_extracellular_solute__binding_protein_family_1_2325).
- ATP [cytoplasm] + H2O [cytoplasm] + Cellotetraose_e [extracellular] -> H+ [cytoplasm] + ADP [cytoplasm] + Phosphate [cytoplasm] + Cellotetraose_e [cytoplasm]. Oligo-cellulose (4) transport via ABC system, encoded by (putitive_multiple_sugar_ABC__type_transporter,_integral_membrane_subunit or GenBank_ABC__type_transporter,_integral_membrane_subunit_0340 or GenBank_ABC__type_transporter,_integral_membrane_subunit_0341 or GenBank_ABC__type_transporter,_integral_membrane_subunit_0762 or GenBank_ABC__type_transporter,_integral_membrane_subunit_0761 or GenBank_ABC__type_transporter,_integral_membrane_subunit_1158 or GenBank_ABC__type_transporter,_integral_membrane_subunit_1159 or GenBank_ABC__type_transporter,_integral_membrane_subunit_1164 or GenBank_ABC__type_transporter,_integral_membrane_subunit_1510 or GenBank_ABC__type_transporter,_integral_membrane_subunit_1511 or GenBank_ABC__type_transporter,_integral_membrane_subunit_2256 or GenBank_ABC__type_transporter,_integral_membrane_subunit_2257 or GenBank_ABC__type_transporter,_integral_membrane_subunit_2302 or GenBank_ABC__type_transporter,_integral_membrane_subunit_2303 or GenBank_ABC__type_transporter,_integral_membrane_subunit_2323 or multiple_sugar_ABC__type_transporter_integral_membrane_subunit_2324) and (GenBank_ABC_transporter_related_protein_0135 or multiple_sugar_ABC_transporter_related_protein) and (GenBank_extracellular_solute__binding_protein_family_1_0760 or GenBank_extracellular_solute__binding_protein_family_1_0342 or GenBank_periplasmic_sugar__binding_protein_0136 or GenBank_extracellular_solute__binding_protein_family_1_1165 or GenBank_extracellular_solute__binding_protein_family_1_1300 or GenBank_extracellular_solute__binding_protein_family_1_1509 or GenBank_extracellular_solute__binding_protein_family_1_2258 or GenBank_extracellular_solute__binding_protein_family_1_2304 or GenBank_extracellular_solute__binding_protein_family_1_2325).
- ATP [cytoplasm] + H2O [cytoplasm] + Cellopentose_e [extracellular] -> H+ [cytoplasm] + ADP [cytoplasm] + Phosphate [cytoplasm] + Cellopentose_e [cytoplasm]. Oligo-cellulose (5) transport via ABC system, encoded by (putitive_multiple_sugar_ABC__type_transporter,_integral_membrane_subunit or GenBank_ABC__type_transporter,_integral_membrane_subunit_0340 or GenBank_ABC__type_transporter,_integral_membrane_subunit_0341 or GenBank_ABC__type_transporter,_integral_membrane_subunit_0762 or GenBank_ABC__type_transporter,_integral_membrane_subunit_0761 or GenBank_ABC__type_transporter,_integral_membrane_subunit_1158 or GenBank_ABC__type_transporter,_integral_membrane_subunit_1159 or GenBank_ABC__type_transporter,_integral_membrane_subunit_1164 or GenBank_ABC__type_transporter,_integral_membrane_subunit_1510 or GenBank_ABC__type_transporter,_integral_membrane_subunit_1511 or GenBank_ABC__type_transporter,_integral_membrane_subunit_2256 or GenBank_ABC__type_transporter,_integral_membrane_subunit_2257 or GenBank_ABC__type_transporter,_integral_membrane_subunit_2302 or GenBank_ABC__type_transporter,_integral_membrane_subunit_2303 or GenBank_ABC__type_transporter,_integral_membrane_subunit_2323 or multiple_sugar_ABC__type_transporter_integral_membrane_subunit_2324) and (GenBank_ABC_transporter_related_protein_0135 or multiple_sugar_ABC_transporter_related_protein) and (GenBank_extracellular_solute__binding_protein_family_1_0760 or GenBank_extracellular_solute__binding_protein_family_1_0342 or GenBank_periplasmic_sugar__binding_protein_0136 or GenBank_extracellular_solute__binding_protein_family_1_1165 or GenBank_extracellular_solute__binding_protein_family_1_1300 or GenBank_extracellular_solute__binding_protein_family_1_1509 or GenBank_extracellular_solute__binding_protein_family_1_2258 or GenBank_extracellular_solute__binding_protein_family_1_2304 or GenBank_extracellular_solute__binding_protein_family_1_2325).
- ATP [cytoplasm] + H2O [cytoplasm] + Cellohexose_e [extracellular] -> H+ [cytoplasm] + ADP [cytoplasm] + Phosphate [cytoplasm] + Cellohexose_e [cytoplasm]. Oligo-cellulose (6) transport via ABC system, encoded by (putitive_multiple_sugar_ABC__type_transporter,_integral_membrane_subunit or GenBank_ABC__type_transporter,_integral_membrane_subunit_0340 or GenBank_ABC__type_transporter,_integral_membrane_subunit_0341 or GenBank_ABC__type_transporter,_integral_membrane_subunit_0762 or GenBank_ABC__type_transporter,_integral_membrane_subunit_0761 or GenBank_ABC__type_transporter,_integral_membrane_subunit_1158 or GenBank_ABC__type_transporter,_integral_membrane_subunit_1159 or GenBank_ABC__type_transporter,_integral_membrane_subunit_1164 or GenBank_ABC__type_transporter,_integral_membrane_subunit_1510 or GenBank_ABC__type_transporter,_integral_membrane_subunit_1511 or GenBank_ABC__type_transporter,_integral_membrane_subunit_2256 or GenBank_ABC__type_transporter,_integral_membrane_subunit_2257 or GenBank_ABC__type_transporter,_integral_membrane_subunit_2302 or GenBank_ABC__type_transporter,_integral_membrane_subunit_2303 or GenBank_ABC__type_transporter,_integral_membrane_subunit_2323 or multiple_sugar_ABC__type_transporter_integral_membrane_subunit_2324) and (GenBank_ABC_transporter_related_protein_0135 or multiple_sugar_ABC_transporter_related_protein) and (GenBank_extracellular_solute__binding_protein_family_1_0760 or GenBank_extracellular_solute__binding_protein_family_1_0342 or GenBank_periplasmic_sugar__binding_protein_0136 or GenBank_extracellular_solute__binding_protein_family_1_1165 or GenBank_extracellular_solute__binding_protein_family_1_1300 or GenBank_extracellular_solute__binding_protein_family_1_1509 or GenBank_extracellular_solute__binding_protein_family_1_2258 or GenBank_extracellular_solute__binding_protein_family_1_2304 or GenBank_extracellular_solute__binding_protein_family_1_2325).
- Phosphoenolpyruvate [cytoplasm] + D-Glucose [extracellular] -> Pyruvate [cytoplasm] + D-Glucose 6-phosphate [cytoplasm]. D-glucose transport via PEP:PyrPTS (EC 2.7.1.-), encoded by PTS_system_glucose_subfamily_IIA_subunit_0031 or PTS_system_glucose_subfamily_IIA_subunit_0108.
- H2O [extracellular] <-> H2O [cytoplasm]. H2O transport via diffusion, no gene assigned.
- Hydrogen sulfide [extracellular] <-> Hydrogen sulfide [cytoplasm]. h2s transport via diffusion, no gene assigned.
- H2 [cytoplasm] <-> H2 [extracellular]. Hydrogen reversible transport, no gene assigned.
- H+ [cytoplasm] + L-Lactate [cytoplasm] <-> H+ [extracellular] + L-Lactate [extracellular]. Lactate transport via proton symport, no gene assigned.
- magnesium [cytoplasm] <-> magnesium [extracellular]. magnesium transport in/out via permease (noH+), encoded by putative_signal_transduction_protein_with_CBS_domains_0521.
- Ammonium [extracellular] <-> Ammonium [cytoplasm]. ammonia reversible transport, encoded by ammonium_transporter_2213 or ammonium_transporter_2215.
- H+ [cytoplasm] + ADP [cytoplasm] + Phosphate [cytoplasm] + Putrescine [cytoplasm] -> ATP [cytoplasm] + H2O [cytoplasm] + Putrescine [extracellular]. putrescine transport via ABC system (EC 3.6.3.31), no gene assigned.
- ATP [cytoplasm] + H2O [cytoplasm] + D-Ribose [extracellular] <-> H+ [cytoplasm] + ADP [cytoplasm] + Phosphate [cytoplasm] + D-Ribose [cytoplasm]. D-ribose transport via ABC system (EC 7.5.2.7), encoded by GenBank_EppA_BapA_family_protein and (GenBank_ABC__type_transporter,_integral_membrane_subunit_1280 or GenBank_ABC__type_transporter,_integral_membrane_subunit_1282) and GenBank_ABC_transporter_related_protein_1281.
- ATP [cytoplasm] + H2O [cytoplasm] + Spermidine [extracellular] <-> H+ [cytoplasm] + ADP [cytoplasm] + Phosphate [cytoplasm] + Spermidine [cytoplasm]. spermidine transport via ABC system (EC 3.6.3.31), encoded by multiple_sugar_ABC__type_transporter_integral_membrane_subunit_2324.
- ATP [cytoplasm] + H2O [cytoplasm] + Sulfate [extracellular] <-> H+ [cytoplasm] + ADP [cytoplasm] + Phosphate [cytoplasm] + Sulfate [cytoplasm]. sulfate transport via ABC system (EC 3.6.3.25, 7.6.2.14), encoded by sulfonate_ABC_transporter_related_protein or sulfonate_ABC__type_transporter,_integral_membrane_subunit.
- ATP [cytoplasm] + H2O [cytoplasm] + D-Xylose [extracellular] <-> H+ [cytoplasm] + ADP [cytoplasm] + Phosphate [cytoplasm] + D-Xylose [cytoplasm]. D-xylose transport via ABC system (EC 7.5.2.-), encoded by (putitive_multiple_sugar_ABC__type_transporter,_integral_membrane_subunit or d_xylose_ABC__type_transporter,_integral_membrane_subunit) and (GenBank_ABC_transporter_related_protein_0135 or d_xylose_ABC_transporter_related_protein) and (GenBank_periplasmic_sugar__binding_protein_0136 or periplasmic_binding_protein/LacI_transcriptional_regulator).
- L-Arabinose [extracellular] <-> L-Arabinose [cytoplasm]. lactose/L-arabinose transport system permease (L-arabinose), encoded by GenBank_ABC__type_transporter,_integral_membrane_subunit_0149 and GenBank_ABC__type_transporter,_integral_membrane_subunit_0150 and GenBank_extracellular_solute__binding_protein_family_1_0151.
- Lactose [extracellular] <-> Lactose [cytoplasm]. lactose/L-arabinose transport system permease (lactose), encoded by GenBank_ABC__type_transporter,_integral_membrane_subunit_0149 and GenBank_ABC__type_transporter,_integral_membrane_subunit_0150 and GenBank_extracellular_solute__binding_protein_family_1_0151.
- ATP [cytoplasm] + H2O [cytoplasm] + trehalose [extracellular] <-> H+ [cytoplasm] + ADP [cytoplasm] + Phosphate [cytoplasm] + trehalose [cytoplasm]. multiple sugar transport system via ABC system (trehalose), encoded by (putitive_multiple_sugar_ABC__type_transporter,_integral_membrane_subunit or GenBank_ABC__type_transporter,_integral_membrane_subunit_0340 or GenBank_ABC__type_transporter,_integral_membrane_subunit_0341 or GenBank_ABC__type_transporter,_integral_membrane_subunit_0762 or GenBank_ABC__type_transporter,_integral_membrane_subunit_0761 or GenBank_ABC__type_transporter,_integral_membrane_subunit_1158 or GenBank_ABC__type_transporter,_integral_membrane_subunit_1159 or GenBank_ABC__type_transporter,_integral_membrane_subunit_1164 or GenBank_ABC__type_transporter,_integral_membrane_subunit_1510 or GenBank_ABC__type_transporter,_integral_membrane_subunit_1511 or GenBank_ABC__type_transporter,_integral_membrane_subunit_2256 or GenBank_ABC__type_transporter,_integral_membrane_subunit_2257 or GenBank_ABC__type_transporter,_integral_membrane_subunit_2302 or GenBank_ABC__type_transporter,_integral_membrane_subunit_2303 or GenBank_ABC__type_transporter,_integral_membrane_subunit_2323 or multiple_sugar_ABC__type_transporter_integral_membrane_subunit_2324) and (GenBank_ABC_transporter_related_protein_0135 or multiple_sugar_ABC_transporter_related_protein) and (GenBank_extracellular_solute__binding_protein_family_1_0760 or GenBank_extracellular_solute__binding_protein_family_1_0342 or GenBank_periplasmic_sugar__binding_protein_0136 or GenBank_extracellular_solute__binding_protein_family_1_1165 or GenBank_extracellular_solute__binding_protein_family_1_1300 or GenBank_extracellular_solute__binding_protein_family_1_1509 or GenBank_extracellular_solute__binding_protein_family_1_2258 or GenBank_extracellular_solute__binding_protein_family_1_2304 or GenBank_extracellular_solute__binding_protein_family_1_2325).
- ATP [cytoplasm] + H2O [cytoplasm] + sucrose [extracellular] <-> H+ [cytoplasm] + ADP [cytoplasm] + Phosphate [cytoplasm] + sucrose [cytoplasm]. multiple sugar transport system via ABC system (sucrose), encoded by (putitive_multiple_sugar_ABC__type_transporter,_integral_membrane_subunit or GenBank_ABC__type_transporter,_integral_membrane_subunit_0340 or GenBank_ABC__type_transporter,_integral_membrane_subunit_0341 or GenBank_ABC__type_transporter,_integral_membrane_subunit_0762 or GenBank_ABC__type_transporter,_integral_membrane_subunit_0761 or GenBank_ABC__type_transporter,_integral_membrane_subunit_1158 or GenBank_ABC__type_transporter,_integral_membrane_subunit_1159 or GenBank_ABC__type_transporter,_integral_membrane_subunit_1164 or GenBank_ABC__type_transporter,_integral_membrane_subunit_1510 or GenBank_ABC__type_transporter,_integral_membrane_subunit_1511 or GenBank_ABC__type_transporter,_integral_membrane_subunit_2256 or GenBank_ABC__type_transporter,_integral_membrane_subunit_2257 or GenBank_ABC__type_transporter,_integral_membrane_subunit_2302 or GenBank_ABC__type_transporter,_integral_membrane_subunit_2303 or GenBank_ABC__type_transporter,_integral_membrane_subunit_2323 or multiple_sugar_ABC__type_transporter_integral_membrane_subunit_2324) and (GenBank_ABC_transporter_related_protein_0135 or multiple_sugar_ABC_transporter_related_protein) and (GenBank_extracellular_solute__binding_protein_family_1_0760 or GenBank_extracellular_solute__binding_protein_family_1_0342 or GenBank_periplasmic_sugar__binding_protein_0136 or GenBank_extracellular_solute__binding_protein_family_1_1165 or GenBank_extracellular_solute__binding_protein_family_1_1300 or GenBank_extracellular_solute__binding_protein_family_1_1509 or GenBank_extracellular_solute__binding_protein_family_1_2258 or GenBank_extracellular_solute__binding_protein_family_1_2304 or GenBank_extracellular_solute__binding_protein_family_1_2325).
- ATP [cytoplasm] + H2O [cytoplasm] + raffinose [extracellular] <-> H+ [cytoplasm] + ADP [cytoplasm] + Phosphate [cytoplasm] + raffinose [cytoplasm]. raffinose/stachyose/melibiose transport system via ABC system (raffinose), encoded by GenBank_extracellular_solute__binding_protein_family_1_1461 and GenBank_extracellular_solute__binding_protein_family_1_1462 and raffinose_stachyose_melibiose_ABC__type_transporter_integral_membrane_subunit.
- ATP [cytoplasm] + H2O [cytoplasm] + stachyose [extracellular] <-> H+ [cytoplasm] + ADP [cytoplasm] + Phosphate [cytoplasm] + stachyose [cytoplasm]. raffinose/stachyose/melibiose transport system via ABC system (stachyose), encoded by GenBank_extracellular_solute__binding_protein_family_1_1461 and GenBank_extracellular_solute__binding_protein_family_1_1462 and raffinose_stachyose_melibiose_ABC__type_transporter_integral_membrane_subunit.
- ATP [cytoplasm] + H2O [cytoplasm] + melibiose [extracellular] <-> H+ [cytoplasm] + ADP [cytoplasm] + Phosphate [cytoplasm] + melibiose [cytoplasm]. raffinose/stachyose/melibiose transport system via ABC system (melibiose), encoded by GenBank_extracellular_solute__binding_protein_family_1_1461 and GenBank_extracellular_solute__binding_protein_family_1_1462 and raffinose_stachyose_melibiose_ABC__type_transporter_integral_membrane_subunit.
- ATP [cytoplasm] + H2O [cytoplasm] + Biotin [extracellular] <-> H+ [cytoplasm] + ADP [cytoplasm] + Phosphate [cytoplasm] + Biotin [cytoplasm]. biotin transport system substrate-specific component (abc type transporter), encoded by GenBank_BioY_protein.
- ATP [cytoplasm] + H2O [cytoplasm] + Glycerol 3-phosphate [extracellular] <-> H+ [cytoplasm] + ADP [cytoplasm] + Phosphate [cytoplasm] + Glycerol 3-phosphate [cytoplasm]. Sn-Glycerol 3-phosphate transport via ABC system (EC 3.6.3.20), encoded by GenBank_extracellular_solute__binding_protein_family_1_2088 and GenBank_ABC__type_transporter,_integral_membrane_subunit_2089 and GenBank_ABC__type_transporter,_integral_membrane_subunit_2090.
- ATP [cytoplasm] + H2O [cytoplasm] + L-Leucine [extracellular] <-> H+ [cytoplasm] + ADP [cytoplasm] + Phosphate [cytoplasm] + L-Leucine [cytoplasm]. branched-chain amino acid transport via ABC system (leucine), encoded by (GenBank_ABC_transporter_related_protein_2227 or GenBank_ABC_transporter_related_protein_2228 or GenBank_ABC_transporter_related_protein_2605 or GenBank_ABC_transporter_related_protein_2618) and (GenBank_ABC__type_transporter,_integral_membrane_subunit_2229 or GenBank_ABC__type_transporter,_integral_membrane_subunit_2230) and (GenBank_Extracellular_ligand__binding_receptor_2231 or GenBank_Extracellular_ligand__binding_receptor_2602) and (GenBank_ABC__type_transporter,_integral_membrane_subunit_2603 or GenBank_ABC__type_transporter,_integral_membrane_subunit_2604).
- ATP [cytoplasm] + H2O [cytoplasm] + L-Isoleucine [extracellular] <-> H+ [cytoplasm] + ADP [cytoplasm] + Phosphate [cytoplasm] + L-Isoleucine [cytoplasm]. branched-chain amino acid transport via ABC system (isoleucine), encoded by (GenBank_ABC_transporter_related_protein_2227 or GenBank_ABC_transporter_related_protein_2228 or GenBank_ABC_transporter_related_protein_2605 or GenBank_ABC_transporter_related_protein_2618) and (GenBank_ABC__type_transporter,_integral_membrane_subunit_2229 or GenBank_ABC__type_transporter,_integral_membrane_subunit_2230) and (GenBank_Extracellular_ligand__binding_receptor_2231 or GenBank_Extracellular_ligand__binding_receptor_2602) and (GenBank_ABC__type_transporter,_integral_membrane_subunit_2603 or GenBank_ABC__type_transporter,_integral_membrane_subunit_2604).
- ATP [cytoplasm] + H2O [cytoplasm] + L-Valine [extracellular] <-> H+ [cytoplasm] + ADP [cytoplasm] + Phosphate [cytoplasm] + L-Valine [cytoplasm]. branched-chain amino acid transport via ABC system (valine), encoded by (GenBank_ABC_transporter_related_protein_2227 or GenBank_ABC_transporter_related_protein_2228 or GenBank_ABC_transporter_related_protein_2605 or GenBank_ABC_transporter_related_protein_2618) and (GenBank_ABC__type_transporter,_integral_membrane_subunit_2229 or GenBank_ABC__type_transporter,_integral_membrane_subunit_2230) and (GenBank_Extracellular_ligand__binding_receptor_2231 or GenBank_Extracellular_ligand__binding_receptor_2602) and (GenBank_ABC__type_transporter,_integral_membrane_subunit_2603 or GenBank_ABC__type_transporter,_integral_membrane_subunit_2604).
- ATP [cytoplasm] + H2O [cytoplasm] + UDP-glucose [extracellular] <-> H+ [cytoplasm] + ADP [cytoplasm] + Phosphate [cytoplasm] + UDP-glucose [cytoplasm]. UDP-glucose/iron transport system via ABC (UDP-glucose), encoded by GenBank_Conserved_hypothetical_protein_CHP00245 and GenBank_ABC_transporter_related_protein_2351.

Genes: ATPase_associated_with_various_cellular_activities_AAA_3, heavy_metal_translocating_P__type_ATPase, GenBank_ferrous_iron_transport_protein_B, GenBank_FeoA_family_protein, GenBank_ATPase,_P__type_transporting,_HAD_superfamily,_subfamily_IC, putitive_multiple_sugar_ABC__type_transporter,_integral_membrane_subunit, GenBank_ABC__type_transporter,_integral_membrane_subunit_0340, GenBank_ABC__type_transporter,_integral_membrane_subunit_0341, GenBank_ABC__type_transporter,_integral_membrane_subunit_0762, GenBank_ABC__type_transporter,_integral_membrane_subunit_0761, GenBank_ABC__type_transporter,_integral_membrane_subunit_1158, GenBank_ABC__type_transporter,_integral_membrane_subunit_1159, GenBank_ABC__type_transporter,_integral_membrane_subunit_1164, GenBank_ABC__type_transporter,_integral_membrane_subunit_1510, GenBank_ABC__type_transporter,_integral_membrane_subunit_1511, GenBank_ABC__type_transporter,_integral_membrane_subunit_2256, GenBank_ABC__type_transporter,_integral_membrane_subunit_2257, GenBank_ABC__type_transporter,_integral_membrane_subunit_2302, GenBank_ABC__type_transporter,_integral_membrane_subunit_2303, GenBank_ABC__type_transporter,_integral_membrane_subunit_2323, multiple_sugar_ABC__type_transporter_integral_membrane_subunit_2324, GenBank_ABC_transporter_related_protein_0135, multiple_sugar_ABC_transporter_related_protein, GenBank_extracellular_solute__binding_protein_family_1_0760, GenBank_extracellular_solute__binding_protein_family_1_0342, GenBank_periplasmic_sugar__binding_protein_0136, GenBank_extracellular_solute__binding_protein_family_1_1165, GenBank_extracellular_solute__binding_protein_family_1_1300, GenBank_extracellular_solute__binding_protein_family_1_1509, GenBank_extracellular_solute__binding_protein_family_1_2258, GenBank_extracellular_solute__binding_protein_family_1_2304, GenBank_extracellular_solute__binding_protein_family_1_2325, PTS_system_glucose_subfamily_IIA_subunit_0031, PTS_system_glucose_subfamily_IIA_subunit_0108, putative_signal_transduction_protein_with_CBS_domains_0521, ammonium_transporter_2213, ammonium_transporter_2215, GenBank_EppA_BapA_family_protein, GenBank_ABC__type_transporter,_integral_membrane_subunit_1280, GenBank_ABC__type_transporter,_integral_membrane_subunit_1282, GenBank_ABC_transporter_related_protein_1281, sulfonate_ABC_transporter_related_protein, sulfonate_ABC__type_transporter,_integral_membrane_subunit, d_xylose_ABC__type_transporter,_integral_membrane_subunit, d_xylose_ABC_transporter_related_protein, periplasmic_binding_protein/LacI_transcriptional_regulator, GenBank_ABC__type_transporter,_integral_membrane_subunit_0149, GenBank_ABC__type_transporter,_integral_membrane_subunit_0150, GenBank_extracellular_solute__binding_protein_family_1_0151, GenBank_extracellular_solute__binding_protein_family_1_1461, GenBank_extracellular_solute__binding_protein_family_1_1462, raffinose_stachyose_melibiose_ABC__type_transporter_integral_membrane_subunit, GenBank_BioY_protein, GenBank_extracellular_solute__binding_protein_family_1_2088, GenBank_ABC__type_transporter,_integral_membrane_subunit_2089, GenBank_ABC__type_transporter,_integral_membrane_subunit_2090, GenBank_ABC_transporter_related_protein_2227, GenBank_ABC_transporter_related_protein_2228, GenBank_ABC_transporter_related_protein_2605, GenBank_ABC_transporter_related_protein_2618, GenBank_ABC__type_transporter,_integral_membrane_subunit_2229, GenBank_ABC__type_transporter,_integral_membrane_subunit_2230, GenBank_Extracellular_ligand__binding_receptor_2231, GenBank_Extracellular_ligand__binding_receptor_2602, GenBank_ABC__type_transporter,_integral_membrane_subunit_2603, GenBank_ABC__type_transporter,_integral_membrane_subunit_2604, GenBank_Conserved_hypothetical_protein_CHP00245, GenBank_ABC_transporter_related_protein_2351